# Sulfur cycle - Cannabis sativa (hemp)
KEGG pathway csav01320
Organism: Cannabis sativa (hemp) (Eukaryotes > Plants > Eudicots > Hemp family)
The steps and any description are KEGG's general ones. This genome's genes are matched to them by orthology.
Only part of this genome's gene assignments is listed here.
Class: Pathway map

Assimilatory sulfate reduction, plants, sulfate => H2S (module M00987, complete in this genome):
(1) Sulfate => Adenylyl sulfate. ATP + Sulfate <=> Diphosphate + Adenylyl sulfate (R00529, EC 2.7.7.4). Catalysed by 3'-phosphoadenosine 5'-phosphosulfate synthase: 115701777, 115714637, 115722121.
(2) Adenylyl sulfate => Sulfite. AMP + Sulfite + Glutathione disulfide <=> Adenylyl sulfate + 2 Glutathione (R05717, EC 1.8.4.9). Catalysed by adenylyl-sulfate reductase (glutathione): 115707749.
(3) Sulfite => Hydrogen sulfide. Hydrogen sulfide + 6 Oxidized ferredoxin + 3 H2O <=> Sulfite + 6 Reduced ferredoxin + 6 H+ (R00859, EC 1.8.7.1). Catalysed by sulfite reductase (ferredoxin): 115718790, 133033842.

Further reactions:
- Adenylyl sulfate => 3'-Phosphoadenylyl sulfate. ATP + Adenylyl sulfate <=> ADP + 3'-Phosphoadenylyl sulfate (R00509, EC 2.7.1.25). Catalysed by adenylylsulfate kinase: 115703094, 115714998; 3'-phosphoadenosine 5'-phosphosulfate synthase: 115701777, 115714637, 115722121.
- Hydrogen sulfide => L-Cysteine. O-Acetyl-L-serine + Hydrogen sulfide <=> L-Cysteine + Acetate (R00897, EC 2.5.1.47). Catalysed by cysteine synthase: 115695912, 115708041, 115719033, 115719520, 115719688, 115719689, 115721064, 115721776, 133034892, 133034893, 133034925; L-3-cyanoalanine synthase/ cysteine synthase: 115707895.

Modules complete in this genome:
- Cysteine biosynthesis, serine => cysteine (M00021)
- Assimilatory sulfate reduction, plants, sulfate => H2S (M00987)
